One subsystem of AGORA2 Escherichia coli O55 H7 str USDA 5905, a genome-scale metabolic model of Escherichia coli O55 H7 str USDA 5905, version 2.01: 6 reactions and 3 genes.

reaction | equation | compartment | EC | gene rule | PMID
carbamate hydro-lyase | Cyanate + Water => Carbamate | cytosol | 4.2.1.104 | L241_RS23230 | -
carbamate hydro-lyase | Carbamate + 2 proton <=> Carbon dioxide + Ammonium | cytosol | 4.2.1.104 | L241_RS23230 | -
Cyanate C-N-lyase | Cyanate + proton + Bicarbonate <=> Carbamate + Carbon dioxide | cytosol | - | L241_RS23230 | -
nitric oxide dioxygenase | Nicotinamide adenine dinucleotide - reduced + 2 Nitric oxide + 2 O2 => proton + Nicotinamide adenine dinucleotide + 2 Nitrate | cytosol | 1.14.12.17 | 926030.3.856_88.peg | -
nitric oxide dioxygenase | Nicotinamide adenine dinucleotide phosphate - reduced + 2 Nitric oxide + 2 O2 => proton + Nicotinamide adenine dinucleotide phosphate + 2 Nitrate | cytosol | 1.14.12.17 | 926030.3.856_88.peg | -
Ureidoglycolate hydrolase | Water + 2 proton + (-)-Ureidoglycolate => Carbon dioxide + glyoxylate + 2 Ammonium | cytosol | 3.5.3.19 | L241_RS19130 | -

Subsystem: Nitrogen metabolism